photorespiration in Pseudomonas putida KT2440
Subsystem of RA10 (SystemsBioinformatics/pub-data), a genome-scale metabolic model of Pseudomonas putida KT2440. It holds 3 reactions and 6 genes.

1. 2-phosphoglycerate phosphatase;phosphoglycolate phosphatase;, EC 3.1.3.18
   2-phosphoglycolate + H2O → glycolate + phosphate  (system)
   Genes: PP_0416

2. 5,10-methylenetetrahydrofolate:glycine hydroxymethyltransferase;serine hydroxymethyltransferase, EC 2.1.2.1
   L-serine + H4PteGlun ⇌ glycine + (-)CH2H4folate + H2O  (system)
   Genes: PP_0322 or PP_0671

3. glycine cleavage complex;glycine decarboxylase;gcv system
   glycine + NAD+ + H4PteGlun ⇌ ammonium + CO2 + (-)CH2H4folate + NADH  (system)
   Genes: PP_0988 or PP_5192 or PP_5194

Genes: PP_0416, PP_0322, PP_0671, PP_0988, PP_5192, PP_5194